A KEGG organism pathway
Organism: Limosilactobacillus oris (Prokaryotes > Bacteria > Bacilli > Limosilactobacillus)
Projected from a reference pathway through KEGG orthologs, so not all of it need apply to this organism.

Reaction sequence 1:
Step 1: beta-D-Glucose 6-phosphate <=> D-Glucono-1,5-lactone 6-phosphate. beta-D-Glucose 6-phosphate + NADP+ <=> D-Glucono-1,5-lactone 6-phosphate + NADPH + H+ (R02736, EC 1.1.1.363, 1.1.1.49). Catalysed by glucose-6-phosphate 1-dehydrogenase: AYI71_02865, AYI71_09805. Alternatively: beta-D-Glucose 6-phosphate + NAD+ <=> D-Glucono-1,5-lactone 6-phosphate + NADH + H+ (R10907, EC 1.1.1.363). Catalysed by glucose-6-phosphate 1-dehydrogenase: AYI71_02865, AYI71_09805.
Step 2: D-Glucono-1,5-lactone 6-phosphate <=> 6-Phospho-D-gluconate. D-Glucono-1,5-lactone 6-phosphate + H2O <=> 6-Phospho-D-gluconate (R02035, EC 3.1.1.31). Catalysed by 6-phosphogluconolactonase: AYI71_03565, AYI71_06125, AYI71_10775.
Step 3: 6-Phospho-D-gluconate <=> D-Ribulose 5-phosphate. 6-Phospho-D-gluconate + NADP+ <=> D-Ribulose 5-phosphate + CO2 + NADPH + H+ (R01528, EC 1.1.1.44). Catalysed by 6-phosphogluconate dehydrogenase: AYI71_02860, AYI71_09800. Alternatively: 6-Phospho-D-gluconate + NAD+ <=> D-Ribulose 5-phosphate + CO2 + NADH + H+ (R10221, EC 1.1.1.343). Catalysed by 6-phosphogluconate dehydrogenase: AYI71_02860, AYI71_09800.
Step 4: D-Ribulose 5-phosphate <=> D-Xylulose 5-phosphate (R01529, EC 5.1.3.1). Catalysed by ribulose-phosphate 3-epimerase: AYI71_01355, AYI71_12705.
Step 5: From the product of step 3: D-Ribulose 5-phosphate <=> D-Ribose 5-phosphate. D-Ribose 5-phosphate <=> D-Ribulose 5-phosphate (R01056, EC 5.3.1.6). Catalysed by ribose 5-phosphate isomerase A: AYI71_00190, AYI71_07995, AYI71_10005.
Step 6: D-Ribose 5-phosphate + D-Xylulose 5-phosphate <=> Sedoheptulose 7-phosphate + D-Glyceraldehyde 3-phosphate. Sedoheptulose 7-phosphate + D-Glyceraldehyde 3-phosphate <=> D-Ribose 5-phosphate + D-Xylulose 5-phosphate (R01641, EC 2.2.1.1). Catalysed by transketolase: AYI71_10000, AYI71_10015, AYI71_15490.
Step 7: Sedoheptulose 7-phosphate + D-Glyceraldehyde 3-phosphate <=> D-Erythrose 4-phosphate + D-Fructose 6-phosphate (R08575, EC 2.2.1.2). Catalysed by transaldolase: AYI71_10010, AYI71_15500.
Step 8: D-Erythrose 4-phosphate + D-Xylulose 5-phosphate <=> D-Fructose 6-phosphate + D-Glyceraldehyde 3-phosphate. D-Fructose 6-phosphate + D-Glyceraldehyde 3-phosphate <=> D-Erythrose 4-phosphate + D-Xylulose 5-phosphate (R01067, EC 2.2.1.1). Catalysed by transketolase: AYI71_10000, AYI71_10015, AYI71_15490.
Step 9: D-Fructose 6-phosphate <=> alpha-D-Glucose 6-phosphate. alpha-D-Glucose 6-phosphate <=> D-Fructose 6-phosphate (R13199, EC 5.3.1.9). Catalysed by glucose-6-phosphate isomerase: pgi (AYI71_07130), pgi (AYI71_10205).
Step 10: alpha-D-Glucose 6-phosphate <=> beta-D-Glucose 6-phosphate (R02739, EC 5.3.1.9). Catalysed by glucose-6-phosphate isomerase: pgi.

Reaction sequence 2:
Step 1: Acetyl-CoA <=> Acetyl phosphate. Acetyl-CoA + Orthophosphate <=> CoA + Acetyl phosphate (R00230, EC 2.3.1.8). Catalysed by phosphate acetyltransferase: AYI71_07300.
Step 2: Acetyl phosphate <=> Acetate. ATP + Acetate <=> ADP + Acetyl phosphate (R00315, EC 2.7.2.1). Catalysed by acetate kinase: AYI71_06310, AYI71_15995.

Reaction sequence 3 (genes listed for only part of it):
Step 1: CO2 + D-Ribulose 1,5-bisphosphate <=> 3-Phospho-D-glycerate. Reaction R00024. No gene is listed for this step.
Step 2: 3-Phospho-D-glycerate <=> 3-Phospho-D-glyceroyl phosphate. ATP + 3-Phospho-D-glycerate <=> ADP + 3-Phospho-D-glyceroyl phosphate (R01512, EC 2.7.2.3). Catalysed by phosphoglycerate kinase: AYI71_07350, AYI71_15650.
Step 3: 3-Phospho-D-glyceroyl phosphate <=> D-Glyceraldehyde 3-phosphate. D-Glyceraldehyde 3-phosphate + Orthophosphate + NAD+ <=> 3-Phospho-D-glyceroyl phosphate + NADH + H+ (R01061, EC 1.2.1.12). Catalysed by glyceraldehyde 3-phosphate dehydrogenase (phosphorylating): AYI71_07355, AYI71_15655.
Step 4: D-Glyceraldehyde 3-phosphate <=> Glycerone phosphate (R01015, EC 5.3.1.1). Catalysed by triosephosphate isomerase (TIM): AYI71_07105, AYI71_07345, AYI71_15645.
Step 5: D-Glyceraldehyde 3-phosphate + Glycerone phosphate <=> D-Fructose 1,6-bisphosphate. Reaction R01068. No gene is listed for this step.
Step 6: D-Fructose 1,6-bisphosphate <=> D-Fructose 6-phosphate. Reaction R00762. No gene is listed for this step.
Step 7: D-Fructose 6-phosphate + D-Glyceraldehyde 3-phosphate <=> D-Erythrose 4-phosphate + D-Xylulose 5-phosphate. Reaction R01067 (AYI71_10000, AYI71_10015, AYI71_15490), as in step 8 of reaction sequence 1.
Step 8: D-Erythrose 4-phosphate + Glycerone phosphate <=> Sedoheptulose 1,7-bisphosphate. Reaction R01829. No gene is listed for this step.
Step 9: From the product of step 7: D-Erythrose 4-phosphate + D-Fructose 6-phosphate <=> Sedoheptulose 7-phosphate + D-Glyceraldehyde 3-phosphate. Reaction R08575 (AYI71_10010, AYI71_15500), as in step 7 of reaction sequence 1.
Step 10: From the product of step 8: Sedoheptulose 1,7-bisphosphate <=> Sedoheptulose 7-phosphate. Reaction R01845. No gene is listed for this step.
Step 11: Sedoheptulose 7-phosphate + D-Glyceraldehyde 3-phosphate <=> D-Ribose 5-phosphate + D-Xylulose 5-phosphate. Reaction R01641 (AYI71_10000, AYI71_10015, AYI71_15490), as in step 6 of reaction sequence 1.
Step 12: D-Ribose 5-phosphate <=> D-Ribulose 5-phosphate. Reaction R01056 (AYI71_00190, AYI71_07995, AYI71_10005), as in step 5 of reaction sequence 1.
Step 13: From the product of step 11: D-Xylulose 5-phosphate <=> D-Ribulose 5-phosphate. Reaction R01529 (AYI71_01355, AYI71_12705), as in step 4 of reaction sequence 1.
Step 14: D-Ribulose 5-phosphate <=> D-Ribulose 1,5-bisphosphate. Reaction R01523. No gene is listed for this step.

Further reactions:
Acetyl-CoA <=> Malonyl-CoA. ATP + Acetyl-CoA + HCO3- <=> ADP + Orthophosphate + Malonyl-CoA (R00742, EC 6.4.1.2). Catalysed by acetyl-CoA carboxylase, biotin carboxylase subunit: AYI71_07650; acetyl-CoA carboxylase carboxyl transferase subunit alpha: AYI71_07640; acetyl-CoA carboxylase carboxyl transferase subunit beta: AYI71_07645; acetyl-CoA carboxylase biotin carboxyl carrier protein: AYI71_07660.
Fumarate <=> (S)-Malate. (S)-Malate <=> Fumarate + H2O (R01082, EC 4.2.1.2). Catalysed by fumarate hydratase, class II: AYI71_10875.
Acetoacetyl-CoA <=> Acetyl-CoA. 2 Acetyl-CoA <=> CoA + Acetoacetyl-CoA (R00238, EC 2.3.1.9). Catalysed by acetyl-CoA C-acetyltransferase: AYI71_05155, AYI71_14010.
2-Hydroxymuconate <=> gamma-Oxalocrotonate (R03966, EC 5.3.2.6). Catalysed by 4-oxalocrotonate tautomerase: AYI71_13310.
Acetaldehyde <=> Acetyl-CoA. Acetaldehyde + CoA + NAD+ <=> Acetyl-CoA + NADH + H+ (R00228, EC 1.2.1.10). Catalysed by acetaldehyde dehydrogenase / alcohol dehydrogenase: AYI71_04465, AYI71_07885.
2-Hydroxy-5-methyl-cis,cis-muconate <=> 2-Oxo-5-methyl-cis-muconate (R05389, EC 5.3.2.6). Catalysed by 4-oxalocrotonate tautomerase: AYI71_13310.
Pyruvate <=> Oxaloacetate. ATP + Pyruvate + HCO3- <=> ADP + Orthophosphate + Oxaloacetate (R00344, EC 6.4.1.1). Catalysed by pyruvate carboxylase: AYI71_02765.
5-Oxopentanoate <=> Glutarate. 5-Oxopentanoate + NAD+ + H2O <=> Glutarate + NADH + H+ (R02401, EC 1.2.1.20). Catalysed by succinate-semialdehyde dehydrogenase / glutarate-semialdehyde dehydrogenase: AYI71_00075, AYI71_09195.
Glycine <=> L-Serine. 5,10-Methylenetetrahydrofolate + Glycine + H2O <=> Tetrahydrofolate + L-Serine (R00945, EC 2.1.2.1). Catalysed by glycine hydroxymethyltransferase: glyA (AYI71_07015).
D-Glycerate <=> 2-Phospho-D-glycerate. D-Glycerate + ATP <=> 2-Phospho-D-glycerate + ADP (R08572, EC 2.7.1.165). Catalysed by glycerate 2-kinase: AYI71_06840, AYI71_15520.
2-Phospho-D-glycerate <=> Phosphoenolpyruvate. 2-Phospho-D-glycerate <=> Phosphoenolpyruvate + H2O (R00658, EC 4.2.1.11). Catalysed by enolase 1/2/3: eno (AYI71_07340), eno (AYI71_15640).
4-Methylbenzyl alcohol <=> p-Tolualdehyde. 4-Methylbenzyl alcohol + NAD+ <=> p-Tolualdehyde + NADH + H+ (R05282, EC 1.1.1.90). Catalysed by aryl-alcohol dehydrogenase: AYI71_04690.
2-Methylbenzyl alcohol <=> 2-Methylbenzaldehyde. 2-Methylbenzyl alcohol + NAD+ <=> 2-Methylbenzaldehyde + NADH + H+ (R05348, EC 1.1.1.90). Catalysed by aryl-alcohol dehydrogenase: AYI71_04690.
3-Methylbenzyl alcohol <=> 3-Methylbenzaldehyde. 3-Methylbenzyl alcohol + NAD+ <=> 3-Methylbenzaldehyde + NADH + H+ (R05347, EC 1.1.1.90). Catalysed by aryl-alcohol dehydrogenase: AYI71_04690.
(3S)-3-Hydroxyadipyl-CoA <=> 3-Oxoadipyl-CoA. (3S)-3-Hydroxyadipyl-CoA + NAD+ <=> 3-Oxoadipyl-CoA + NADH + H+ (R06941, EC 1.1.1.157). Catalysed by 3-hydroxybutyryl-CoA dehydrogenase: AYI71_00225, AYI71_13975.
Formate + Tetrahydrofolate <=> 10-Formyltetrahydrofolate. Tetrahydrofolate + Formate + ATP <=> ADP + Orthophosphate + 10-Formyltetrahydrofolate (R00943, EC 6.3.4.3). Catalysed by formate--tetrahydrofolate ligase: AYI71_01465, AYI71_08765.
10-Formyltetrahydrofolate <=> 5,10-Methenyltetrahydrofolate. 5,10-Methenyltetrahydrofolate + H2O <=> 10-Formyltetrahydrofolate + H+ (R01655, EC 3.5.4.9). Catalysed by methylenetetrahydrofolate dehydrogenase (NADP+) / methenyltetrahydrofolate cyclohydrolase: AYI71_12620.
5,10-Methenyltetrahydrofolate <=> 5,10-Methylenetetrahydrofolate. 5,10-Methylenetetrahydrofolate + NADP+ <=> 5,10-Methenyltetrahydrofolate + NADPH (R01220, EC 1.5.1.5). Catalysed by methylenetetrahydrofolate dehydrogenase (NADP+) / methenyltetrahydrofolate cyclohydrolase: AYI71_12620.
(2R)-3-Sulfolactate <=> 3-Sulfopyruvate. (2R)-3-Sulfolactate + NAD+ <=> 3-Sulfopyruvate + NADH + H+ (R07136, EC 1.1.1.337). Catalysed by L-2-hydroxycarboxylate dehydrogenase (NAD+): AYI71_01210.
L-Aspartate <=> 4-Phospho-L-aspartate. ATP + L-Aspartate <=> ADP + 4-Phospho-L-aspartate (R00480, EC 2.7.2.4). Catalysed by aspartate kinase: AYI71_03405, AYI71_14625.
4-Phospho-L-aspartate <=> L-Aspartate 4-semialdehyde. L-Aspartate 4-semialdehyde + Orthophosphate + NADP+ <=> 4-Phospho-L-aspartate + NADPH + H+ (R02291, EC 1.2.1.11). Catalysed by aspartate-semialdehyde dehydrogenase: AYI71_14590, AYI71_15390.
Ascorbate <=> L-Ascorbate 6-phosphate. Protein N(pi)-phospho-L-histidine + Ascorbate <=> Protein histidine + L-Ascorbate 6-phosphate (R07671, EC 2.7.1.194). Catalysed by ascorbate PTS system EIIA or EIIAB component: AYI71_09985; ascorbate PTS system EIIB component: AYI71_09990; ascorbate PTS system EIIC component: AYI71_09995.
Benzyl alcohol <=> Benzaldehyde. Benzyl alcohol + NAD+ <=> Benzaldehyde + NADH + H+ (R01763, EC 1.1.1.90). Catalysed by aryl-alcohol dehydrogenase: AYI71_04690.
Glycolaldehyde <=> Glycolate. Glycolaldehyde + NAD+ + H2O <=> Glycolate + NADH + H+ (R01333, EC 1.2.1.21). Catalysed by lactaldehyde dehydrogenase / glycolaldehyde dehydrogenase: AYI71_04685.
Pyruvate <=> Phosphoenolpyruvate. ATP + Pyruvate <=> ADP + Phosphoenolpyruvate (R00200, EC 2.7.1.40). Catalysed by pyruvate kinase: AYI71_04075, AYI71_14550.
Pyruvate <=> Acetyl-CoA. Pyruvate + CoA + NAD+ <=> Acetyl-CoA + CO2 + NADH + H+ (R00209, EC 1.2.1.104). Catalysed by pyruvate dehydrogenase E1 component subunit alpha: AYI71_03345, AYI71_13220; pyruvate dehydrogenase E1 component subunit beta: AYI71_13225; dihydrolipoyl dehydrogenase: AYI71_13235; pyruvate dehydrogenase E2 component (dihydrolipoyllysine-residue acetyltransferase): AYI71_13230.
Succinate semialdehyde <=> Succinate. Succinate semialdehyde + NAD+ + H2O <=> Succinate + NADH + H+ (R00713, EC 1.2.1.16). Catalysed by succinate-semialdehyde dehydrogenase / glutarate-semialdehyde dehydrogenase: AYI71_00075, AYI71_09195.
Succinate semialdehyde <=> Succinate. Succinate semialdehyde + NADP+ + H2O <=> Succinate + NADPH + H+ (R00714, EC 1.2.1.16, 1.2.1.79). Catalysed by succinate-semialdehyde dehydrogenase / glutarate-semialdehyde dehydrogenase: AYI71_00075, AYI71_09195.
(S)-3-Hydroxybutanoyl-CoA <=> Acetoacetyl-CoA. (S)-3-Hydroxybutanoyl-CoA + NADP+ <=> Acetoacetyl-CoA + NADPH + H+ (R01976, EC 1.1.1.157). Catalysed by 3-hydroxybutyryl-CoA dehydrogenase: AYI71_00225, AYI71_13975.
2-Oxoglutarate <=> Succinyl-CoA. 2-Oxoglutarate + CoA + NAD+ <=> Succinyl-CoA + CO2 + NADH + H+ (R08549, EC 1.2.1.105). Catalysed by dihydrolipoyl dehydrogenase: AYI71_13235.
L-Glutamate <=> 4-Aminobutanoate. L-Glutamate <=> 4-Aminobutanoate + CO2 (R00261, EC 4.1.1.15). Catalysed by glutamate decarboxylase: AYI71_13875.
3-Phospho-D-glycerate <=> 3-Phosphonooxypyruvate. 3-Phospho-D-glycerate + NAD+ <=> 3-Phosphonooxypyruvate + NADH + H+ (R01513, EC 1.1.1.95). Catalysed by D-3-phosphoglycerate dehydrogenase / 2-oxoglutarate reductase: AYI71_09675, AYI71_09770, AYI71_14435, AYI71_14970.
D-Fructose 6-phosphate <=> D-Erythrose 4-phosphate. D-Fructose 6-phosphate + Orthophosphate <=> Acetyl phosphate + D-Erythrose 4-phosphate + H2O (R00761, EC 4.1.2.22). Catalysed by xylulose-5-phosphate/fructose-6-phosphate phosphoketolase: AYI71_02945, AYI71_09870.
D-Ribose 5-phosphate <=> 5-Phospho-alpha-D-ribose 1-diphosphate. ATP + D-Ribose 5-phosphate <=> AMP + 5-Phospho-alpha-D-ribose 1-diphosphate (R01049, EC 2.7.6.1). Catalysed by ribose-phosphate pyrophosphokinase: AYI71_03415, AYI71_05965, AYI71_08325.
L-Serine <=> O-Acetyl-L-serine. L-Serine + Acetyl-CoA <=> O-Acetyl-L-serine + CoA (R00586, EC 2.3.1.30). Catalysed by serine O-acetyltransferase: AYI71_02165, AYI71_07505.
Hydrogen sulfide + O-Acetyl-L-serine <=> Acetate + L-Cysteine. O-Acetyl-L-serine + Hydrogen sulfide <=> L-Cysteine + Acetate (R00897, EC 2.5.1.47). Catalysed by cysteine synthase: AYI71_02160, AYI71_07500, AYI71_14065.
L-Serine <=> 5,10-Methylenetetrahydromethanopterin. L-Serine + 5,6,7,8-Tetrahydromethanopterin <=> 5,10-Methylenetetrahydromethanopterin + Glycine + H2O (R09099, EC 2.1.2.1). Catalysed by glycine hydroxymethyltransferase: glyA.
2-Phospho-D-glycerate <=> 3-Phospho-D-glycerate (R01518, EC 5.4.2.11). Catalysed by 2,3-bisphosphoglycerate-dependent phosphoglycerate mutase: AYI71_00205, gpmA (AYI71_01575), AYI71_08015, gpmA (AYI71_08695).
alpha-D-Glucose 6-phosphate <=> beta-D-Fructose 6-phosphate (R02740, EC 5.3.1.9). Catalysed by glucose-6-phosphate isomerase: pgi.
D-Gluconic acid <=> 6-Phospho-D-gluconate. ATP + D-Gluconic acid <=> ADP + 6-Phospho-D-gluconate (R01737, EC 2.7.1.12). Catalysed by gluconokinase: AYI71_00085, AYI71_13590.
2-Dehydro-3-deoxy-D-gluconate <=> (4S)-4,6-Dihydroxy-2,5-dioxohexanoate. 2-Dehydro-3-deoxy-D-gluconate + NAD+ <=> (4S)-4,6-Dihydroxy-2,5-dioxohexanoate + NADH + H+ (R01542, EC 1.1.1.127). Catalysed by 2-dehydro-3-deoxy-D-gluconate 5-dehydrogenase: AYI71_09775.
L-Aspartate 4-semialdehyde <=> (2S,4S)-4-Hydroxy-2,3,4,5-tetrahydrodipicolinate. L-Aspartate 4-semialdehyde + Pyruvate <=> (2S,4S)-4-Hydroxy-2,3,4,5-tetrahydrodipicolinate + H2O (R10147, EC 4.3.3.7). Catalysed by 4-hydroxy-tetrahydrodipicolinate synthase: AYI71_03385, AYI71_14605.
2-Oxohept-3-enedioate <=> 2,4-Dihydroxyhept-2-enedioate. 2-Oxohept-3-enedioate + H2O <=> 2,4-Dihydroxyhept-2-enedioate (R04132, EC 4.2.1.-). Catalysed by 2-oxo-hept-3-ene-1,7-dioate hydratase: AYI71_05770, AYI71_15310.
Ammonia <=> L-Glutamine. ATP + L-Glutamate + Ammonia <=> ADP + Orthophosphate + L-Glutamine (R00253, EC 6.3.1.2). Catalysed by glutamine synthetase: AYI71_12535.
Acrylic acid <=> Acrylamide. Acrylic acid + Ammonia <=> Acrylamide + H2O (R05551, EC 3.5.1.4). Catalysed by amidase: AYI71_13065.
3'-Phosphoadenylyl sulfate <=> Adenylyl sulfate. 3'-Phosphoadenylyl sulfate + H2O <=> Adenylyl sulfate + Orthophosphate (R00508, EC 3.1.3.7). Catalysed by bifunctional oligoribonuclease and PAP phosphatase NrnA: AYI71_06715.
O-Succinyl-L-homoserine + Hydrogen sulfide <=> L-Homocysteine + Succinate (R01288, EC 2.5.1.48). Catalysed by cystathionine gamma-synthase: AYI71_14770.
Carbamoyl phosphate <=> Ammonia + CO2. ATP + Ammonia + HCO3- <=> ADP + Carbamoyl phosphate + H2O (R00150, EC 2.7.2.2). Catalysed by carbamate kinase: AYI71_07750.
D-Glucose 1-phosphate <=> UDP-glucose. UTP + D-Glucose 1-phosphate <=> Diphosphate + UDP-glucose (R00289, EC 2.7.7.9). Catalysed by UTP--glucose-1-phosphate uridylyltransferase: AYI71_07535.
(R)-Lactate <=> Pyruvate. (R)-Lactate + NAD+ <=> Pyruvate + NADH + H+ (R00704, EC 1.1.1.28). Catalysed by D-lactate dehydrogenase: AYI71_04275, AYI71_05775, AYI71_09270, AYI71_10360, AYI71_13420.
Ethanol <=> Acetaldehyde. Ethanol + NAD+ <=> Acetaldehyde + NADH + H+ (R00754, EC 1.1.1.1). Catalysed by acetaldehyde dehydrogenase / alcohol dehydrogenase: AYI71_04465, AYI71_07885; alcohol dehydrogenase, propanol-preferring: AYI71_11130.
alpha-D-Glucose <=> beta-D-Glucose (R01602, EC 5.1.3.3). Catalysed by aldose 1-epimerase: AYI71_10325, AYI71_15265.
beta-D-Glucose <=> beta-D-Glucose 6-phosphate. ATP + beta-D-Glucose <=> ADP + beta-D-Glucose 6-phosphate (R01600, EC 2.7.1.2). Catalysed by glucokinase: AYI71_12520.
alpha-D-Glucose <=> alpha-D-Glucose 6-phosphate. ATP + alpha-D-Glucose <=> ADP + alpha-D-Glucose 6-phosphate (R01786, EC 2.7.1.2). Catalysed by glucokinase: AYI71_12520.
D-Glucose 1-phosphate <=> alpha-D-Glucose 6-phosphate (R00959, EC 5.4.2.2). Catalysed by phosphoglucomutase: AYI71_07480.
Butanal <=> Butanoyl-CoA. Butanal + CoA + NAD+ <=> Butanoyl-CoA + NADH + H+ (R01172, EC 1.2.1.10). Catalysed by acetaldehyde dehydrogenase / alcohol dehydrogenase: AYI71_04465, AYI71_07885.
Benzoyl phosphate <=> Benzoate. Benzoyl phosphate + H2O <=> Benzoate + Orthophosphate (R01421, EC 3.6.1.7). Catalysed by acylphosphatase: AYI71_12450.
L-Homoserine <=> O-Phospho-L-homoserine. ATP + L-Homoserine <=> ADP + O-Phospho-L-homoserine (R01771, EC 2.7.1.39). Catalysed by homoserine kinase: AYI71_13190.
O-Phospho-L-homoserine <=> L-Threonine. O-Phospho-L-homoserine + H2O <=> L-Threonine + Orthophosphate (R01466, EC 4.2.3.1). Catalysed by threonine synthase: AYI71_13200.
L-Homoserine <=> L-Aspartate 4-semialdehyde. L-Homoserine + NAD+ <=> L-Aspartate 4-semialdehyde + NADH + H+ (R01773, EC 1.1.1.3). Catalysed by homoserine dehydrogenase: AYI71_13195, AYI71_14740.
L-Homoserine <=> L-Aspartate 4-semialdehyde. L-Homoserine + NADP+ <=> L-Aspartate 4-semialdehyde + NADPH + H+ (R01775, EC 1.1.1.3). Catalysed by homoserine dehydrogenase: AYI71_13195, AYI71_14740.
(S)-Lactaldehyde <=> (S)-Lactate. (S)-Lactaldehyde + NAD+ + H2O <=> (S)-Lactate + NADH + H+ (R01446, EC 1.2.1.22). Catalysed by lactaldehyde dehydrogenase / glycolaldehyde dehydrogenase: AYI71_04685.
(S)-Lactate <=> Pyruvate. (S)-Lactate + NAD+ <=> Pyruvate + NADH + H+ (R00703, EC 1.1.1.27). Catalysed by L-lactate dehydrogenase: AYI71_00775, AYI71_02550, AYI71_05985, AYI71_07490, AYI71_11620, AYI71_14820, AYI71_15315.
(S)-Lactate <=> (S)-Malate. (S)-Malate <=> (S)-Lactate + CO2 (R11074, EC 4.1.1.101). Catalysed by malolactic enzyme: AYI71_10860.
N-Succinyl-LL-2,6-diaminoheptanedioate <=> LL-2,6-Diaminoheptanedioate. N-Succinyl-LL-2,6-diaminoheptanedioate + H2O <=> Succinate + LL-2,6-Diaminoheptanedioate (R02734, EC 3.5.1.18). Catalysed by succinyl-diaminopimelate desuccinylase: AYI71_00740, AYI71_00830, AYI71_03105, AYI71_09145, AYI71_13055, AYI71_13840.
LL-2,6-Diaminoheptanedioate <=> meso-2,6-Diaminoheptanedioate (R02735, EC 5.1.1.7). Catalysed by diaminopimelate epimerase: AYI71_03410, AYI71_14630.
meso-2,6-Diaminoheptanedioate <=> L-Lysine. meso-2,6-Diaminoheptanedioate <=> L-Lysine + CO2 (R00451, EC 4.1.1.20). Catalysed by diaminopimelate decarboxylase: AYI71_03400, AYI71_14620.
D-Fructose <=> D-Fructose 1-phosphate. Protein N(pi)-phospho-L-histidine + D-Fructose <=> Protein histidine + D-Fructose 1-phosphate (R03232, EC 2.7.1.202). Catalysed by fructose PTS system EIIA component: AYI71_09960; fructose PTS system EIIB component: AYI71_09965; fructose PTS system EIIBC or EIIC component: AYI71_09970.
2-Carboxy-2,5-dihydro-5-oxofuran-2-acetate <=> 2-Oxo-2,3-dihydrofuran-5-acetate. 2-Carboxy-2,5-dihydro-5-oxofuran-2-acetate <=> 2-Oxo-2,3-dihydrofuran-5-acetate + CO2 (R03470, EC 4.1.1.44). Catalysed by 4-carboxymuconolactone decarboxylase: AYI71_13215.
D-Allulose 6-phosphate <=> D-Fructose 6-phosphate (R09031, EC 5.1.3.-). Catalysed by D-allulose-6-phosphate 3-epimerase: AYI71_09975.
O-Phospho-L-serine <=> 3-Phosphonooxypyruvate. O-Phospho-L-serine + 2-Oxoglutarate <=> 3-Phosphonooxypyruvate + L-Glutamate (R04173, EC 2.6.1.52). Catalysed by phosphoserine aminotransferase: AYI71_14975.
2,3,4,5-Tetrahydrodipicolinate <=> (2S,4S)-4-Hydroxy-2,3,4,5-tetrahydrodipicolinate. 2,3,4,5-Tetrahydrodipicolinate + NAD+ + H2O <=> (2S,4S)-4-Hydroxy-2,3,4,5-tetrahydrodipicolinate + NADH + H+ (R04198, EC 1.17.1.8). Catalysed by 4-hydroxy-tetrahydrodipicolinate reductase: AYI71_03380, AYI71_14600.
2,3,4,5-Tetrahydrodipicolinate <=> (2S,4S)-4-Hydroxy-2,3,4,5-tetrahydrodipicolinate. 2,3,4,5-Tetrahydrodipicolinate + NADP+ + H2O <=> (2S,4S)-4-Hydroxy-2,3,4,5-tetrahydrodipicolinate + NADPH + H+ (R04199, EC 1.17.1.8). Catalysed by 4-hydroxy-tetrahydrodipicolinate reductase: AYI71_03380, AYI71_14600.
N-Succinyl-LL-2,6-diaminoheptanedioate <=> N-Succinyl-2-L-amino-6-oxoheptanedioate. N-Succinyl-LL-2,6-diaminoheptanedioate + 2-Oxoglutarate <=> N-Succinyl-2-L-amino-6-oxoheptanedioate + L-Glutamate (R04475, EC 2.6.1.17). Catalysed by acetylornithine/N-succinyldiaminopimelate aminotransferase: argD (AYI71_05335).
trans-3-Chloro-2-propene-1-ol <=> trans-3-Chloroallyl aldehyde. trans-3-Chloro-2-propene-1-ol + NAD+ <=> trans-3-Chloroallyl aldehyde + NADH + H+ (R05233, EC 1.1.1.1). Catalysed by acetaldehyde dehydrogenase / alcohol dehydrogenase: AYI71_04465, AYI71_07885; alcohol dehydrogenase, propanol-preferring: AYI71_11130.
cis-3-Chloro-2-propene-1-ol <=> cis-3-Chloroallyl aldehyde. cis-3-Chloro-2-propene-1-ol + NAD+ <=> cis-3-Chloroallyl aldehyde + NADH + H+ (R05234, EC 1.1.1.1). Catalysed by acetaldehyde dehydrogenase / alcohol dehydrogenase: AYI71_04465, AYI71_07885; alcohol dehydrogenase, propanol-preferring: AYI71_11130.
1-Hydroxymethylnaphthalene <=> 1-Naphthaldehyde. 1-Hydroxymethylnaphthalene + NAD+ <=> 1-Naphthaldehyde + NADH + H+ (R06917, EC 1.1.1.1). Catalysed by acetaldehyde dehydrogenase / alcohol dehydrogenase: AYI71_04465, AYI71_07885; alcohol dehydrogenase, propanol-preferring: AYI71_11130.
(2-Naphthyl)methanol <=> 2-Naphthaldehyde. (2-Naphthyl)methanol + NAD+ <=> 2-Naphthaldehyde + NADH + H+ (R06927, EC 1.1.1.1). Catalysed by acetaldehyde dehydrogenase / alcohol dehydrogenase: AYI71_04465, AYI71_07885; alcohol dehydrogenase, propanol-preferring: AYI71_11130.
2-Phenylacetamide <=> Phenylacetic acid. 2-Phenylacetamide + H2O <=> Phenylacetic acid + Ammonia (R02540, EC 3.5.1.4). Catalysed by amidase: AYI71_13065.
Benzamide <=> Benzoate. Benzamide + H2O <=> Benzoate + Ammonia (R05590, EC 3.5.1.4). Catalysed by amidase: AYI71_13065.
scyllo-Inositol <=> 2,4,6/3,5-Pentahydroxycyclohexanone. scyllo-Inositol + NADP+ <=> 2,4,6/3,5-Pentahydroxycyclohexanone + NADPH + H+ (R09954, EC 1.1.1.-). Catalysed by scyllo-inositol 2-dehydrogenase (NADP+): AYI71_11505.

The pathway described above: Microbial metabolism in diverse environments - Limosilactobacillus oris
KEGG pathway lor01120
Class: Pathway map

Modules complete in this genome:
Pentose phosphate pathway (Pentose phosphate cycle) (M00004)
Pentose phosphate pathway, oxidative phase, glucose-6P => ribulose-5P (M00006)
Pentose phosphate pathway, non-oxidative phase, fructose-6P => ribose-5P (M00007)
Phosphate acetyltransferase-acetate kinase pathway, acetyl-CoA => acetate (M00579)
